Lactobacillus plantarum subsp. plantarum strain SRCM100434 (Tjmoutinho/Lactobacillus): Methane metabolism
Organism: Lactiplantibacillus plantarum subsp. plantarum
3 reactions and 5 genes.
The model file names no subsystems; reactions are grouped by the subsystem or pathway that their identifiers have in BiGG, VMH, KEGG or MetaCyc, so a group may be only a fragment of its pathway.

1. ATP:D-fructose-6-phosphate 1-phosphotransferase, EC 2.7.1.11
   ATP + D-fructose-6-phosphate <=> ADP + H+ + D-fructose-1,6-bisphosphate  (cytosol)
   Genes: 337330_._19_._peg_._1448 or (337330_._19_._peg_._1935 or 337330_._19_._peg_._2216)

2. D-Fructose-1,6-bisphosphate 1-phosphohydrolase, EC 3.1.3.11
   H2O + D-fructose-1,6-bisphosphate => Phosphate + D-fructose-6-phosphate  (cytosol)
   Genes: 337330_._19_._peg_._897

3. D-fructose-1,6-bisphosphate D-glyceraldehyde-3-phosphate-lyase (glycerone-phosphate-forming), EC 4.1.2.13
   D-fructose-1,6-bisphosphate <=> Glycerone-phosphate + Glyceraldehyde3-phosphate  (cytosol)
   Genes: 337330_._19_._peg_._2753

Genes: 337330_._19_._peg_._1448, 337330_._19_._peg_._1935, 337330_._19_._peg_._2216, 337330_._19_._peg_._897, 337330_._19_._peg_._2753